Mergem of draft translated to metanetx (mergem v1.1.0) (natJimenez/eukaryo_methods): 5-oxo-L-proline metabolism
Organism: an organism or community that the file does not name
3 reactions and 5 genes.
The model file names no subsystems; reactions are grouped by the subsystem or pathway that their identifiers have in BiGG, VMH, KEGG or MetaCyc, so a group may be only a fragment of its pathway.

- a [protein] with an N-terminal L-glutamine => a [protein] with an N-terminal 5-oxo-L-proline + ammonium in the cytosol. glutaminyl-peptide cyclotransferase, encoded by gp_EGW__ZERO____FIVE____THREE____FIVE____ONE______FOUR____SIX______ONE__.
- a [protein] with an N-terminal 5-oxo-L-proline + H2O => 5-oxo-L-proline + a peptide in the cytosol. pyroglutamyl-peptidase I, encoded by gp_EGV__NINE____SEVEN____FOUR____FOUR____FIVE______FOUR____SIX______ONE__ or gp_EGV__NINE____EIGHT____SIX____ZERO____TWO______FOUR____SIX______ONE__ or gp_EGW__ZERO____THREE____SEVEN____FOUR____NINE______FOUR____SIX______ONE__.
- 5-oxo-L-proline + 2 H2O + ATP => H+ + L-glutamate + phosphate + ADP in the cytosol. 5-oxoprolinase, encoded by gp_EGV__NINE____TWO____SEVEN____TWO____THREE______FOUR____SIX______ONE__.